beta-Alanine metabolism in Thermaerobacter marianensis DSM 12885
Subsystem of KBase model GCF_000184705.1, a genome-scale metabolic model of Thermaerobacter marianensis DSM 12885. It holds 4 reactions and 9 genes.
The model file names no subsystems; reactions are grouped by the subsystem or pathway that their identifiers have in BiGG, VMH, KEGG or MetaCyc, so a group may be only a fragment of its pathway.

reaction | equation | compartment | EC | gene rule | PMID
rxn02181_c0: 3-Hydroxypropionyl-CoA hydro-lyase | 3-Hydroxypropanoyl-CoA <-> H2O + Acrylyl-CoA | cytosol | 4.2.1.116, 4.2.1.17 | TMAR_RS02710 and TMAR_RS07165 and TMAR_RS05535 and TMAR_RS10615 and TMAR_RS07530 | -
rxn00346_c0: L-aspartate 1-carboxy-lyase (beta-alanine-forming) | L-Aspartate + H+ -> CO2 + beta-Alanine | cytosol | 4.1.1.11, 4.1.1.15 | TMAR_RS03885 | -
rxn00653_c0: 3-aminopropanal:NAD+ oxidoreductase | NADH + 2 H+ + beta-Alanine <-> H2O + NAD + 3-Aminopropanal | cytosol | 1.2.1.-, 1.2.1.19, 1.2.1.3 | TMAR_RS09055 and TMAR_RS07695 | -
rxn01791_c0: (R)-Pantoate:beta-alanine ligase (AMP-forming) | ATP + beta-Alanine + Pantoate -> PPi + AMP + 2 H+ + PAN | cytosol | 6.3.2.1 | TMAR_RS01960 | -